One subsystem of Path2Models BMID000000140337, a genome-scale metabolic model of Paracoccus denitrificans (strain Pd 1222): 22 reactions and 25 genes.
The model assigns no subsystems; reactions are grouped by the KEGG pathway of their KEGG reaction, so a group may be only a fragment of its pathway. Arrows are two-way because the pipeline did not curate directions.

1. S-adenosyl-L-methionine:3-(all-trans-octaprenyl)benzene-1,2-diol 2-O-methyltransferase, EC 2.1.1.222, 2.1.1.64
   H(+) + 2-methoxy-6-(all-trans-octaprenyl)phenol + S-adenosyl-L-homocysteine ⇌ S-adenosyl-L-methionine + 3-(all-trans-octaprenyl)benzene-1,2-diol  (intracellular)
   Genes: Pden_2589 or MetaCyc_GCVQ_4558_MONOMER or MetaCyc_GCVQ_4559_MONOMER or MetaCyc_GCVQ_510_MONOMER
   KEGG R04988

2. R04987, EC 1.14.13.-
   3-(all-trans-octaprenyl)benzene-1,2-diol + H2O + NADP(+) ⇌ H(+) + 2-octaprenylphenol + dioxygen + NADPH  (intracellular)
   Genes: Pden_4510 or MetaCyc_GCVQ_4553_MONOMER
   KEGG R04987

3. 3-octaprenyl-4-hydroxybenzoate carboxy-lyase, EC 4.1.1.-
   H(+) + 4-hydroxy-3-octaprenylbenzoate ⇌ CO(2) + 2-octaprenylphenol  (intracellular)
   Genes: Pden_4225 or Pden_4226 or Pden_4938 or MetaCyc_GCVQ_4982_MONOMER or MetaCyc_GCVQ_4268_MONOMER
   KEGG R04986

4. 4-hydroxy-3-polyprenylbenzoate carboxy-lyase, EC 4.1.1.-
   H(+) + 4-Hydroxy-3-polyprenylbenzoate ⇌ CO(2) + 2-Polyprenylphenol  (intracellular)
   Genes: Pden_4225 or Pden_4226 or Pden_4938
   KEGG R04985

5. 2-polyprenylphenol,NADPH:oxygen oxidoreductase (6-hydroxylating)
   H2O + NADP(+) + 2-Polyprenyl-6-hydroxyphenol ⇌ H(+) + dioxygen + 2-Polyprenylphenol + NADPH  (intracellular)
   Genes: Pden_4510
   KEGG R08768

6. 4-Hydroxyphenylpyruvate:oxygen oxidoreductase (hydroxylating,decarboxylating), EC 1.13.11.27
   CO(2) + homogentisate ⇌ 3-(4-hydroxyphenyl)pyruvate + dioxygen  (intracellular)
   Genes: Pden_1664 or MetaCyc_GCVQ_1682_MONOMER
   KEGG R02521

7. L-tyrosine:2-oxoglutarate aminotransferase, EC 2.6.1.1, 2.6.1.5, 2.6.1.57, 2.6.1.9
   2-oxoglutarate + L-tyrosine zwitterion ⇌ 3-(4-hydroxyphenyl)pyruvate + L-glutamate  (intracellular)
   Genes: Pden_0938 or Pden_3420 or Pden_0652 or Pden_1409 or Pden_0630
   KEGG R00734

8. R08773, EC 1.14.13.-
   H2O + 2-Polyprenyl-6-methoxy-1,4-benzoquinone ⇌ dioxygen + 2-Polyprenyl-6-methoxyphenol  (intracellular)
   Genes: Pden_2670 or Pden_3942
   KEGG R08773

9. S-adenosyl-L-methionine:3-polyprenylcatechol 1-O-methyltransferase, EC 2.1.1.222
   H(+) + S-adenosyl-L-homocysteine + 2-Polyprenyl-6-methoxyphenol ⇌ S-adenosyl-L-methionine + 2-Polyprenyl-6-hydroxyphenol  (intracellular)
   Genes: Pden_2589
   KEGG R08769

10. R08781, EC 2.1.1.114, 2.1.1.64
   S-adenosyl-L-homocysteine + Ubiquinone ⇌ S-adenosyl-L-methionine + 2-Polyprenyl-3-methyl-5-hydroxy-6-methoxy-1,4-benzoquinone  (intracellular)
   Genes: Pden_2589
   KEGG R08781

11. R05614, EC 2.1.1.64
   H(+) + S-adenosyl-L-homocysteine + Ubiquinone-8 ⇌ S-adenosyl-L-methionine + 5-hydroxy-6-methoxy-3-methyl-2-octaprenyl-1,4-benzoquinone  (intracellular)
   Genes: Pden_2589
   KEGG R05614

12. R06859, EC 2.1.1.163
   H(+) + Phylloquinone + S-adenosyl-L-homocysteine ⇌ S-adenosyl-L-methionine + demethylphylloquinone  (intracellular)
   Genes: Pden_4511
   KEGG R06859

13. S-adenosyl-L-methione:demethylmenaquinone methyltransferase, EC 2.1.1.163
   H(+) + S-adenosyl-L-homocysteine + Menaquinone ⇌ S-adenosyl-L-methionine + 2-Demethylmenaquinone  (intracellular)
   Genes: Pden_4511
   KEGG R04993

14. R08774, EC 2.1.1.201
   S-adenosyl-L-homocysteine + 2-Polyprenyl-3-methyl-6-methoxy-1,4-benzoquinone ⇌ S-adenosyl-L-methionine + 2-Polyprenyl-6-methoxy-1,4-benzoquinone  (intracellular)
   Genes: Pden_4511
   KEGG R08774

15. methyltransferase, EC 2.1.1.163, 2.1.1.201
   H(+) + S-adenosyl-L-homocysteine + 2-Octaprenyl-3-methyl-6-methoxy-1,4-benzoquinone ⇌ S-adenosyl-L-methionine + 6-methoxy-2-octaprenyl-1,4-benzoquinone  (intracellular)
   Genes: Pden_4511
   KEGG R04990

16. R04989, EC 1.14.13.-
   2-methoxy-6-(all-trans-octaprenyl)phenol + dioxygen + NADPH ⇌ 6-methoxy-2-octaprenyl-1,4-benzoquinone + H2O + NADP(+)  (intracellular)
   Genes: Pden_2670 or Pden_3942
   KEGG R04989

17. chorismate hydroxymutase, EC 5.4.4.2, 5.4.99.6
   chorismate(2-) ⇌ isochorismate(2-)  (intracellular)
   Genes: Pden_2382 or MetaCyc_GCVQ_2422_MONOMER
   KEGG R01717

18. 4-Hydroxybenzoyl-CoA hydrolase, EC 3.1.2.23
   H2O + 4-hydroxybenzoyl-CoA(4-) ⇌ H(+) + CoA + 4-hydroxybenzoate  (intracellular)
   Genes: MetaCyc_GCVQ_693_MONOMER
   KEGG R01301

19. Polyisopentenylpyrolinate:4-hydroxybenzoate nonaprenyltransferase, EC 2.5.1.-, 2.5.1.39
   H(+) + diphosphate(3-) + 4-Hydroxy-3-polyprenylbenzoate ⇌ 4-hydroxybenzoate + all-trans-Polyprenyl diphosphate  (intracellular)
   Genes: Pden_0625
   KEGG R05000

20. all-trans-octaprenyl-diphosphate:4-hydroxybenzoate 3-octaprenyltransferase, EC 2.5.1.-, 2.5.1.39
   4-hydroxybenzoate + all-trans-Octaprenyl diphosphate ⇌ diphosphate(3-) + 4-hydroxy-3-octaprenylbenzoate  (intracellular)
   Genes: Pden_0625
   KEGG R05615

21. solanesyl-diphosphate:4-hydroxybenzoate nonaprenyltransferase, EC 2.5.1.39
   H(+) + diphosphate(3-) + nonaprenyl-4-hydroxybenzoate ⇌ 4-hydroxybenzoate + Solanesyl diphosphate  (intracellular)
   KEGG R07273

22. R05616, EC 2.5.1.-, 2.5.1.39
   all-trans-Hexaprenyl diphosphate + 4-hydroxybenzoate ⇌ diphosphate(3-) + 3-hexaprenyl-4-hydroxybenzoate  (intracellular)
   KEGG R05616

Genes: Pden_2589, MetaCyc_GCVQ_4558_MONOMER, MetaCyc_GCVQ_4559_MONOMER, MetaCyc_GCVQ_510_MONOMER, Pden_4510, MetaCyc_GCVQ_4553_MONOMER, Pden_4225, Pden_4226, Pden_4938, MetaCyc_GCVQ_4982_MONOMER, MetaCyc_GCVQ_4268_MONOMER, Pden_2382, MetaCyc_GCVQ_2422_MONOMER, Pden_1664, MetaCyc_GCVQ_1682_MONOMER, Pden_0625, Pden_4511, Pden_2670, Pden_3942, Pden_0938, Pden_3420, Pden_0652, Pden_1409, Pden_0630, MetaCyc_GCVQ_693_MONOMER

Subsystem: Ubiquinone and other terpenoid-quinone biosynthesis